Transport, Outer Membrane in Streptomyces albus
Subsystem of Streptomyces albus (jmcamza/biotech-strains-gems), a genome-scale metabolic model of Streptomyces albus. It holds 17 reactions and 2 genes.
The model file names no subsystems; reactions are grouped by the subsystem or pathway that their identifiers have in BiGG, VMH, KEGG or MetaCyc, so a group may be only a fragment of its pathway.

1. Ketogluconate transport via diffusion  extracellular to periplasm (2DHGLCNtex)
   2-Dehydro-D-gluconate [extracellular space] ⇌ 2-Dehydro-D-gluconate [periplasm]

2. 3-methylbutanoic acid transport via diffusion (extracellular to periplasm) (3MBtex)
   3-Methylbutanoic acid [extracellular space] ⇌ 3-Methylbutanoic acid [periplasm]
   Genes: WP_078845167.1

3. 4-hydroxybenzaldehyde transport via diffusion (extracellular to periplasm) (4HBALDtex)
   4-Hydroxybenzaldehyde [extracellular space] ⇌ 4-Hydroxybenzaldehyde [periplasm]
   Genes: WP_078845167.1

4. Arsenate transporter (extracellular to periplasm) (ASO4tex)
   Arsenate [extracellular space] ⇌ Arsenate [periplasm]
   Genes: WP_078845167.1

5. Benzyl alcohol transport via diffusion (extraorganism to periplasm) (BZALCtex)
   Benzyl alcohol [periplasm] ⇌ Benzyl alcohol [extracellular space]
   Genes: WP_078845167.1

6. Benzoate transport via diffusion (extracellular to periplasm) (BZtex)
   Benzoate [extracellular space] ⇌ Benzoate [periplasm]
   Genes: WP_078845167.1

7. CHOLS LPAREN ex RPAREN (CHOLS_ex)
   Choline sulfate [extracellular space] ⇌ Choline sulfate [periplasm]

8. Deoxyadenosine transport via diffusion (extracellular to periplasm) (DADNtex)
   Deoxyadenosine [extracellular space] ⇌ Deoxyadenosine [periplasm]

9. Deoxycytidine transport via diffusion (extracellular to periplasm) (DCYTtex)
   Deoxycytidine [extracellular space] ⇌ Deoxycytidine [periplasm]

10. Guanine transport via diffusion (extracellular to periplasm) (GUAtex)
   Guanine [extracellular space] ⇌ Guanine [periplasm]
   Genes: WP_078845167.1

11. Hexadecenoate transport via facilitated irreversible diffusion (extracellular to periplasm) (HDCEAtexi)
   Hexadecenoate (n-C16:1) [extracellular space] → Hexadecenoate (n-C16:1) [periplasm]

12. 4-hydroxyphenylacetate transport via diffusion (extracellular to periplasm) (HPAtex)
   4-Hydroxyphenylacetate [extracellular space] ⇌ 4-Hydroxyphenylacetate [periplasm]
   Genes: WP_040249083.1

13. Oxalate:Formate antiporter (extracellular to periplasm) (OXFOtex)
   Oxalate [extracellular space] ⇌ Oxalate [periplasm]
   Genes: WP_078845167.1

14. Protoheme transport irreversible out via diffusion (periplasm to extracellular) (PHEMEtiex)
   Protoheme [periplasm] → Protoheme [extracellular space]

15. P Xylt1 (P_Xylt1)
   P-methyltoluene [extracellular space] ⇌ P-methyltoluene [periplasm]

16. Toluene  outer membrane porin transport (TOLtex)
   Toluene [extracellular space] ⇌ Toluene [periplasm]
   Genes: WP_078845167.1

17. Uridine transport via diffusion (extracellular to periplasm) (URItex)
   Uridine [extracellular space] ⇌ Uridine [periplasm]